B_producta (DriesClose/Validation-PaRMMoSaHN): L-phenylalanine degradation II (anaerobic)
Organism: an organism or community that the file does not name
4 reactions and 3 genes.

1. L-Tryptophan:2-oxoglutarate aminotransferase (rxn00483_c0), EC 2.6.1.1, 2.6.1.57, 2.6.1.27
   2-Oxoglutarate + L-Tryptophan ⇌ L-Glutamate + Indolepyruvate  (cytosol)
   Genes: OCPOBL_02380 or OCPOBL_04985
   KEGG R00684; MetaNetX MNXR104947

2. L-Phenylalanine:2-oxoglutarate aminotransferase (rxn00493_c0), EC 2.6.1.1, 2.6.1.57, 2.6.1.27
   2-Oxoglutarate + L-Phenylalanine ⇌ L-Glutamate + Phenylpyruvate  (cytosol)
   Genes: OCPOBL_02380 or OCPOBL_04985
   MetaNetX MNXR102631

3. 5-Hydroxy-L-tryptophan:2-oxoglutarate aminotransferase (rxn01947_c0), EC 2.6.1.1, 2.6.1.57, 2.6.1.27
   2-Oxoglutarate + 5-Hydroxy-L-tryptophan ⇌ L-Glutamate + 5-Hydroxyindolepyruvate  (cytosol)
   Genes: OCPOBL_02380 or OCPOBL_04985
   MetaNetX MNXR107675

4. Phenylacetaldehyde:NAD+ oxidoreductase (rxn01840_c0), EC 1.2.1.39
   H2O + NAD + alpha-Tolualdehyde ⇌ H+ + NADH + PACT  (cytosol)
   Genes: OCPOBL_13455
   KEGG R02536; MetaNetX MNXR95743

Genes: OCPOBL_02380, OCPOBL_04985, OCPOBL_13455